oxidativeethanoldegradationI in an organism or community that the file does not name
Subsystem of PlantCoreMetabolism v1.3.0 (cropsinsilico/tissue-specific-FBA-models), a genome-scale metabolic model of an organism or community that the file does not name. It holds 5 reactions and 23 genes.

1. ALCOHOL-DEHYDROG-RXN:NIL (ALCOHOL_DEHYDROG_RXN_c1), EC 1.1.1.1
   Ethanol + NAD <=> NADH + H+ + Acetaldehyde  (c1)

2. RXN66-3:NIL (RXN66_3_c1), EC 1.2.1.3
   NAD + H2O + Acetaldehyde => NADH + Acetate + 2 H+  (c1)
   Genes: Glyma.18G137300 or Glyma.17G091000 or Glyma.02G034000 or Glyma.01G031500 or Glyma.06G183900 or Glyma.08G288000 or Glyma.13G170600 or Glyma.04G181100 or Glyma.19G010800

3. RXN66-3:NIL (RXN66_3_m1), EC 1.2.1.3
   Acetaldehyde + NAD + H2O => Acetate + NADH + 2 H+  (m1)
   Genes: Glyma.18G137300 or Glyma.17G091000 or Glyma.02G034000 or Glyma.01G031500 or Glyma.06G183900 or Glyma.08G288000 or Glyma.13G170600 or Glyma.04G181100 or Glyma.19G010800

4. ACETATE--COA-LIGASE-RXN:acetate--CoA ligase (ACETATE_COA_LIGASE_RXN_p1), EC 6.2.1.1
   Acetate + 0.9 ATP + 0.1 aATP + CO-A => ACETYL-COA + AMP + 0.55 PPi + 0.55 H+ + 0.45 bPPI  (compartment p1)
   Genes: Glyma.08G113600 or Glyma.07G242100 or Glyma.15G207200 or Glyma.07G242200 or Glyma.04G144600 or Glyma.16G044600 or Glyma.05G157600 or Glyma.08G115400 or Glyma.19G107300 or Glyma.05G155800 or Glyma.17G031800 or Glyma.06G208400 or Glyma.15G135700 or Glyma.09G029900

5. ACETATE--COA-LIGASE-RXN:acetate--CoA ligase (ACETATE_COA_LIGASE_RXN_x1), EC 6.2.1.1
   Acetate + 0.65 ATP + 0.35 aATP + CO-A => 0.35 aPPI + 0.65 PPi + AMP + ACETYL-COA  (compartment x1)
   Genes: Glyma.08G113600 or Glyma.07G242100 or Glyma.15G207200 or Glyma.07G242200 or Glyma.04G144600 or Glyma.16G044600 or Glyma.05G157600 or Glyma.08G115400 or Glyma.19G107300 or Glyma.05G155800 or Glyma.17G031800 or Glyma.06G208400 or Glyma.15G135700 or Glyma.09G029900

Genes: Glyma.18G137300, Glyma.17G091000, Glyma.02G034000, Glyma.01G031500, Glyma.06G183900, Glyma.08G288000, Glyma.13G170600, Glyma.04G181100, Glyma.19G010800, Glyma.08G113600, Glyma.07G242100, Glyma.15G207200, Glyma.07G242200, Glyma.04G144600, Glyma.16G044600, Glyma.05G157600, Glyma.08G115400, Glyma.19G107300, Glyma.05G155800, Glyma.17G031800, Glyma.06G208400, Glyma.15G135700, Glyma.09G029900